AGORA2 Acinetobacter baumannii AYE: Transport, periplasmatic (part 1 of 2)
Organism: Acinetobacter baumannii AYE
301 reactions.

1. 2-Hydroxyphenylacetate diffusion extracellular to periplasm
   2-Hydroxyphenylacetate [extracellular space] ⇌ 2-Hydroxyphenylacetate [periplasm]

2. 2-Hydroxyphenylacetate transport in via proton symport reversible, periplasmatic
   2-Hydroxyphenylacetate [periplasm] + H+ [periplasm] ⇌ 2-Hydroxyphenylacetate [cytosol] + H+ [cytosol]

3. 4-Aminobutanoate diffusion extracellular to periplasm
   4-Aminobutanoate [extracellular space] ⇌ 4-Aminobutanoate [periplasm]

4. Transport of 4-Aminobutyrate  via Proton Symport, Reversible, periplasmatic
   4-Aminobutanoate [periplasm] + H+ [periplasm] ⇌ 4-Aminobutanoate [cytosol] + H+ [cytosol]

5. 4-hydroxyphenylacetate diffusion extracellular to periplasm
   4-hydroxyphenylacetate [extracellular space] ⇌ 4-hydroxyphenylacetate [periplasm]

6. hydroxyphenylacetate transport in via proton symporter, periplasmatic
   4-hydroxyphenylacetate [periplasm] + H+ [periplasm] ⇌ 4-hydroxyphenylacetate [cytosol] + H+ [cytosol]

7. 7-Aminoclonazepam diffusion extracellular to periplasm
   7-Aminoclonazepam [extracellular space] ⇌ 7-Aminoclonazepam [periplasm]

8. 7-Aminoclonazepam transport, reversible, hypothetical reaction, periplasmatic
   7-Aminoclonazepam [periplasm] ⇌ 7-Aminoclonazepam [cytosol]

9. acetoacetate diffusion extracellular to periplasm
   Acetoacetate [extracellular space] ⇌ Acetoacetate [periplasm]

10. Acetoacetate Transport via Proton Symport, periplasmatic
   Acetoacetate [periplasm] + H+ [periplasm] ⇌ Acetoacetate [cytosol] + H+ [cytosol]

11. acetaldehyde diffusion extracellular to periplasm
   Acetaldehyde [extracellular space] ⇌ Acetaldehyde [periplasm]

12. Acetaldehyde Reversible Transport, periplasmatic
   Acetaldehyde [periplasm] ⇌ Acetaldehyde [cytosol]

13. N-acetyl-D-glucosamine diffusion extracellular to periplasm
   N-acetyl-D-glucosamine [extracellular space] ⇌ N-acetyl-D-glucosamine [periplasm]

14. N-Acetyl-D-glucosamine transport via PEP:Pyr PTS, periplasmatic
   N-acetyl-D-glucosamine [periplasm] + Phosphoenolpyruvate [cytosol] → N-acetyl-D-glucosamine 6-phosphate(2-) [cytosol] + Pyruvate [cytosol]

15. acetate diffusion extracellular to periplasm
   Acetate [extracellular space] ⇌ Acetate [periplasm]

16. acetate transporter, periplasmatic
   Acetate [periplasm] ⇌ Acetate [cytosol]

17. Adenine diffusion extracellular to periplasm
   Adenine [extracellular space] ⇌ Adenine [periplasm]

18. 2-Oxoglutarate diffusion extracellular to periplasm
   2-Oxoglutarate [extracellular space] ⇌ 2-Oxoglutarate [periplasm]

19. 2-oxoglutarate reversible transport via symport, periplasmatic
   2-Oxoglutarate [periplasm] + H+ [periplasm] ⇌ 2-Oxoglutarate [cytosol] + H+ [cytosol]

20. L-alanyl-L-aspartate diffusion extracellular to periplasm
   L-alanyl-L-aspartate [extracellular space] ⇌ L-alanyl-L-aspartate [periplasm]

21. L-alanyl-L-aspartate transport via ABC system, periplasmatic
   L-alanyl-L-aspartate [periplasm] + ATP [cytosol] + H2O [cytosol] → ADP [cytosol] + L-alanyl-L-aspartate [cytosol] + H+ [cytosol] + phosphate [cytosol]

22. L-alanyl-L-glutamine diffusion extracellular to periplasm
   L-alanyl-L-glutamine [extracellular space] ⇌ L-alanyl-L-glutamine [periplasm]

23. L-alanyl-L-glutamine transport via ABC system, periplasmatic
   L-alanyl-L-glutamine [periplasm] + ATP [cytosol] + H2O [cytosol] → ADP [cytosol] + L-alanyl-L-glutamine [cytosol] + H+ [cytosol] + phosphate [cytosol]

24. L-alanyl-L-glutamate diffusion extracellular to periplasm
   L-alanyl-L-glutamate [extracellular space] ⇌ L-alanyl-L-glutamate [periplasm]

25. L-alanyl-L-glutamate transport via ABC system, periplasmatic
   L-alanyl-L-glutamate [periplasm] + ATP [cytosol] + H2O [cytosol] → ADP [cytosol] + L-alanyl-L-glutamate [cytosol] + H+ [cytosol] + phosphate [cytosol]

26. L-alanylglycine diffusion extracellular to periplasm
   L-alanylglycine [extracellular space] ⇌ L-alanylglycine [periplasm]

27. L-alanylglycine transport via ABC system, periplasmatic
   L-alanylglycine [periplasm] + ATP [cytosol] + H2O [cytosol] → ADP [cytosol] + L-alanylglycine [cytosol] + H+ [cytosol] + phosphate [cytosol]

28. L-alanyl-L-histidine diffusion extracellular to periplasm
   L-alanyl-L-histidine [extracellular space] ⇌ L-alanyl-L-histidine [periplasm]

29. L-alanyl-L-histidine transport via ABC system, periplasmatic
   L-alanyl-L-histidine [periplasm] + ATP [cytosol] + H2O [cytosol] → ADP [cytosol] + L-alanyl-L-histidine [cytosol] + H+ [cytosol] + phosphate [cytosol]

30. L-alanyl-L-leucine diffusion extracellular to periplasm
   L-alanyl-L-leucine [extracellular space] ⇌ L-alanyl-L-leucine [periplasm]

31. L-alanyl-L-leucine transport via ABC system, periplasmatic
   L-alanyl-L-leucine [periplasm] + ATP [cytosol] + H2O [cytosol] → ADP [cytosol] + L-alanyl-L-leucine [cytosol] + H+ [cytosol] + phosphate [cytosol]

32. L-alanyl-L-threonine diffusion extracellular to periplasm
   L-alanyl-L-threonine [extracellular space] ⇌ L-alanyl-L-threonine [periplasm]

33. L-alanyl-L-threonine transport via ABC system, periplasmatic
   L-alanyl-L-threonine [periplasm] + ATP [cytosol] + H2O [cytosol] → ADP [cytosol] + L-alanyl-L-threonine [cytosol] + H+ [cytosol] + phosphate [cytosol]

34. D-alanine diffusion extracellular to periplasm
   D-alanine [extracellular space] ⇌ D-alanine [periplasm]

35. D-Alanine Transport via Proton Symport, periplasmatic
   D-alanine [periplasm] + H+ [periplasm] ⇌ D-alanine [cytosol] + H+ [cytosol]

36. L-alanine diffusion extracellular to periplasm
   L-alanine [extracellular space] ⇌ L-alanine [periplasm]

37. Transport of Alanine via Pat4, periplasmatic
   L-alanine [periplasm] ⇌ L-alanine [cytosol]

38. L-alanine transport in via proton symport, periplasmatic
   L-alanine [periplasm] + H+ [periplasm] → L-alanine [cytosol] + H+ [cytosol]

39. Alanine-Sodium Symporter, periplasmatic
   L-alanine [periplasm] + Sodium [periplasm] → L-alanine [cytosol] + Sodium [cytosol]

40. Allantoin diffusion extracellular to periplasm
   Allantoin [extracellular space] ⇌ Allantoin [periplasm]

41. Allatoin transport in via proton symport, periplasmatic
   Allantoin [periplasm] + H+ [periplasm] ⇌ Allantoin [cytosol] + H+ [cytosol]

42. 7-Amino Nitrozepam diffusion extracellular to periplasm
   7-Amino Nitrozepam [extracellular space] ⇌ 7-Amino Nitrozepam [periplasm]

43. 7-Amino Nitrozepam transport, reversible, hypothetical reaction, periplasmatic
   7-Amino Nitrozepam [periplasm] ⇌ 7-Amino Nitrozepam [cytosol]

44. Arbutin diffusion extracellular to periplasm
   Arbutin [extracellular space] ⇌ Arbutin [periplasm]

45. arbutin transport via PEP:Pyr PTS, periplasmatic
   Arbutin [periplasm] + Phosphoenolpyruvate [cytosol] → Arbutin 6-phosphate [cytosol] + Pyruvate [cytosol]

46. L-arginine diffusion extracellular to periplasm
   L-arginine [extracellular space] ⇌ L-arginine [periplasm]

47. L arginine transport in via proton symport, periplasmatic
   L-arginine [periplasm] + H+ [periplasm] → L-arginine [cytosol] + H+ [cytosol]

48. Y+Lat2 Utilized Transport, periplasmatic
   L-arginine [periplasm] + Ornithine [cytosol] ⇌ L-arginine [cytosol] + Ornithine [periplasm]

49. ornithine transport via ABC system, periplasmatic, EC 3.6.3.21
   ATP [cytosol] + H2O [cytosol] + Ornithine [periplasm] → ADP [cytosol] + H+ [cytosol] + Ornithine [cytosol] + phosphate [cytosol]

50. Ornithine diffusion extracellular to periplasm
   Ornithine [extracellular space] ⇌ Ornithine [periplasm]

51. L-aspartate diffusion extracellular to periplasm
   L-aspartate [extracellular space] ⇌ L-aspartate [periplasm]

52. L-aspartate transport via ABC system, periplasmatic, EC 3.6.3.21
   L-aspartate [periplasm] + ATP [cytosol] + H2O [cytosol] → ADP [cytosol] + L-aspartate [cytosol] + H+ [cytosol] + phosphate [cytosol]

53. L-aspartate reversible transport via proton symport, periplasmatic
   L-aspartate [periplasm] + H+ [periplasm] ⇌ L-aspartate [cytosol] + H+ [cytosol]

54. Aspartate transport via proton symport (2 H) irreversible, periplasmatic
   L-aspartate [periplasm] + 2 H+ [periplasm] → L-aspartate [cytosol] + 2 H+ [cytosol]

55. (R)-3-hydroxybutyrate diffusion extracellular to periplasm
   (R)-3-hydroxybutyrate [extracellular space] ⇌ (R)-3-hydroxybutyrate [periplasm]

56. Transport of (R)-3-hydroxybutanoate [extraorganism-cytosol](passive), periplasmatic
   (R)-3-hydroxybutyrate [periplasm] ⇌ (R)-3-hydroxybutyrate [cytosol]

57. butanesulfonate diffusion extracellular to periplasm
   butanesulfonate [extracellular space] ⇌ butanesulfonate [periplasm]

58. butanesulfonate transport via ABC system, periplasmatic
   ATP [cytosol] + butanesulfonate [periplasm] + H2O [cytosol] → ADP [cytosol] + butanesulfonate [cytosol] + H+ [cytosol] + phosphate [cytosol]

59. butyrate diffusion extracellular to periplasm
   Butyrate [extracellular space] ⇌ Butyrate [periplasm]

60. Butyrate Transport via Proton Symport, Reversible, periplasmatic
   Butyrate [periplasm] + H+ [periplasm] ⇌ Butyrate [cytosol] + H+ [cytosol]

61. calcium(2+) diffusion extracellular to periplasm, EC 3.6.3.8
   calcium(2+) [extracellular space] ⇌ calcium(2+) [periplasm]

62. Calcium transport via proton antiport, irreversible, periplasmatic
   calcium(2+) [periplasm] + H+ [cytosol] → calcium(2+) [cytosol] + H+ [periplasm]

63. cadmium transport out via ABC system, periplasmatic
   ATP [cytosol] + Cadmium [cytosol] + H2O [cytosol] → ADP [cytosol] + Cadmium [periplasm] + H+ [cytosol] + phosphate [cytosol]

64. cadmium transport out via antiport, reversible, periplasmatic
   Cadmium [cytosol] + H+ [periplasm] + potassium [periplasm] ⇌ Cadmium [periplasm] + H+ [cytosol] + potassium [cytosol]

65. Cadmium diffusion extracellular to periplasm
   Cadmium [extracellular space] ⇌ Cadmium [periplasm]

66. potassium transport via uniport reversible (facilitated diffusion), periplasmatic
   potassium [periplasm] ⇌ potassium [cytosol]

67. potassium proton antiporter irreversible, periplasmatic
   H+ [periplasm] + potassium [cytosol] → H+ [cytosol] + potassium [periplasm]

68. potassium diffusion extracellular to periplasm
   potassium [extracellular space] ⇌ potassium [periplasm]

69. ZN2t4, periplasmatic
   H+ [periplasm] + potassium [periplasm] + Zinc [cytosol] ⇌ H+ [cytosol] + potassium [cytosol] + Zinc [periplasm]

70. Zinc diffusion extracellular to periplasm
   Zinc [extracellular space] ⇌ Zinc [periplasm]

71. zinc transport via ABC system, periplasmatic, EC 3.6.3.5
   ATP [cytosol] + H2O [cytosol] + Zinc [periplasm] → ADP [cytosol] + H+ [cytosol] + phosphate [cytosol] + Zinc [cytosol]

72. L-cysteinylglycine diffusion extracellular to periplasm
   L-cysteinylglycine [extracellular space] ⇌ L-cysteinylglycine [periplasm]

73. L-cysteinylglycine transport via ABC system, periplasmatic
   ATP [cytosol] + L-cysteinylglycine [periplasm] + H2O [cytosol] → ADP [cytosol] + L-cysteinylglycine [cytosol] + H+ [cytosol] + phosphate [cytosol]

74. Chloramphenicol diffusion extracellular to periplasm
   Chloramphenicol [extracellular space] ⇌ Chloramphenicol [periplasm]

75. Chloramphenicol transport, reversible, hypothetical reaction, periplasmatic
   Chloramphenicol [periplasm] ⇌ Chloramphenicol [cytosol]

76. Choline diffusion extracellular to periplasm
   Choline [extracellular space] ⇌ Choline [periplasm]

77. choline transport via proton symport, reversible, periplasmatic
   Choline [periplasm] + H+ [periplasm] ⇌ Choline [cytosol] + H+ [cytosol]

78. Chloride diffusion extracellular to periplasm
   Chloride [extracellular space] ⇌ Chloride [periplasm]

79. Major Facilitator(MFS) TCDB:2.A.1.14.6, periplasmatic
   Chloride [periplasm] ⇌ Chloride [cytosol]

80. carbon dioxide diffusion extracellular to periplasm
   CO2 [extracellular space] ⇌ CO2 [periplasm]

81. CO2 Transporter via Diffusion, periplasmatic
   CO2 [periplasm] ⇌ CO2 [cytosol]

82. Co2+ diffusion extracellular to periplasm
   Co2+ [extracellular space] ⇌ Co2+ [periplasm]

83. cobalt transport in/out via permease (no H+), periplasmatic
   Co2+ [cytosol] ⇌ Co2+ [periplasm]

84. cytosine diffusion extracellular to periplasm
   cytosine [extracellular space] ⇌ cytosine [periplasm]

85. cytosine transport in via proton symport, periplasmatic
   cytosine [periplasm] + H+ [periplasm] → cytosine [cytosol] + H+ [cytosol]

86. Cu2+ diffusion extracellular to periplasm
   Cu2+ [extracellular space] ⇌ Cu2+ [periplasm]

87. Copper transport via ABC system, periplasmatic
   ATP [cytosol] + Cu2+ [periplasm] + H2O [cytosol] → ADP [cytosol] + Cu2+ [cytosol] + H+ [cytosol] + phosphate [cytosol]

88. Copper export via ATPase, periplasmatic
   ATP [cytosol] + Cu2+ [cytosol] + H2O [cytosol] → ADP [cytosol] + Cu2+ [periplasm] + H+ [cytosol] + phosphate [cytosol]

89. Cyanate diffusion extracellular to periplasm
   Cyanate [extracellular space] ⇌ Cyanate [periplasm]

90. Cyanate transport via proton symport, periplasmatic
   Cyanate [periplasm] + H+ [periplasm] → Cyanate [cytosol] + H+ [cytosol]

91. Clonazepam diffusion extracellular to periplasm
   Clonazepam [extracellular space] ⇌ Clonazepam [periplasm]

92. Clonazepam transport, reversible, hypothetical reaction, periplasmatic
   Clonazepam [periplasm] ⇌ Clonazepam [cytosol]

93. ethanesulfonate diffusion extracellular to periplasm
   ethanesulfonate [extracellular space] ⇌ ethanesulfonate [periplasm]

94. ethanesulfonate transport via ABC system, periplasmatic
   ATP [cytosol] + ethanesulfonate [periplasm] + H2O [cytosol] → ADP [cytosol] + ethanesulfonate [cytosol] + H+ [cytosol] + phosphate [cytosol]

95. ethanol diffusion extracellular to periplasm
   Ethanol [extracellular space] ⇌ Ethanol [periplasm]

96. ethanol reversible transport via proton symport, periplasmatic
   Ethanol [periplasm] + H+ [periplasm] ⇌ Ethanol [cytosol] + H+ [cytosol]

97. Fe2+ diffusion extracellular to periplasm
   Fe2+ [extracellular space] ⇌ Fe2+ [periplasm]

98. iron (II) transport via ABC system, periplasmatic
   ATP [cytosol] + Fe2+ [periplasm] + H2O [cytosol] → ADP [cytosol] + Fe2+ [cytosol] + H+ [cytosol] + phosphate [cytosol]

99. Fe3+ diffusion extracellular to periplasm
   Fe3+ [extracellular space] ⇌ Fe3+ [periplasm]

100. iron (III) transport via ABC system, periplasmatic, EC 3.6.3.30
   ATP [cytosol] + Fe3+ [periplasm] + H2O [cytosol] → ADP [cytosol] + Fe3+ [cytosol] + H+ [cytosol] + phosphate [cytosol]

101. Ferrichrome diffusion extracellular to periplasm
   Ferrichrome [extracellular space] ⇌ Ferrichrome [periplasm]

102. Ferrichrome transport via ABC module, periplasmatic, EC 3.6.3.34
   ATP [cytosol] + Ferrichrome [periplasm] + H2O [cytosol] → ADP [cytosol] + Ferrichrome [cytosol] + H+ [cytosol] + phosphate [cytosol]

103. D-Fructose diffusion extracellular to periplasm
   D-Fructose [extracellular space] ⇌ D-Fructose [periplasm]

104. D-fructose transport via PEP:Pyr PTS, periplasmatic
   D-Fructose [periplasm] + Phosphoenolpyruvate [cytosol] → D-Fructose 1-phosphate [cytosol] + Pyruvate [cytosol]

105. Fumarate diffusion extracellular to periplasm
   Fumarate [extracellular space] ⇌ Fumarate [periplasm]

106. Fumarate transport via proton symport (2 H), periplasmatic
   Fumarate [periplasm] + 2 H+ [periplasm] → Fumarate [cytosol] + 2 H+ [cytosol]

107. Fumarate transport via diffusion, periplasmatic
   Fumarate [cytosol] ⇌ Fumarate [periplasm]

108. D-Galactonate diffusion extracellular to periplasm
   D-Galactonate [extracellular space] ⇌ D-Galactonate [periplasm]

109. D-galactonate transport via proton symport, reversible, periplasmatic
   D-Galactonate [periplasm] + H+ [periplasm] ⇌ D-Galactonate [cytosol] + H+ [cytosol]

110. galactitol diffusion extracellular to periplasm
   galactitol [extracellular space] ⇌ galactitol [periplasm]

111. Galactitol transport via PEP:Pyr PTS, periplasmatic
   galactitol [periplasm] + Phosphoenolpyruvate [cytosol] → Galactitol 1-phosphate [cytosol] + Pyruvate [cytosol]

112. D-Glucosamine diffusion extracellular to periplasm
   D-Glucosamine [extracellular space] ⇌ D-Glucosamine [periplasm]

113. D-glucosamine transport via PEP:Pyr PTS, periplasmatic
   D-Glucosamine [periplasm] + Phosphoenolpyruvate [cytosol] → D-Glucosamine 6-phosphate [cytosol] + Pyruvate [cytosol]

114. glycolaldehyde diffusion extracellular to periplasm
   glycolaldehyde [extracellular space] ⇌ glycolaldehyde [periplasm]

115. Glycoaldehydye reversible transport, periplasmatic
   glycolaldehyde [periplasm] ⇌ glycolaldehyde [cytosol]

116. D-gluconate diffusion extracellular to periplasm
   D-gluconate [extracellular space] ⇌ D-gluconate [periplasm]

117. D-glucose diffusion extracellular to periplasm
   D-glucose [extracellular space] ⇌ D-glucose [periplasm]

118. D-glucose transport via PEP:Pyr PTS, periplasmatic
   D-glucose [periplasm] + Phosphoenolpyruvate [cytosol] → D-Glucose 6-phosphate [cytosol] + Pyruvate [cytosol]

119. L-glutamate diffusion extracellular to periplasm
   L-glutamate [extracellular space] ⇌ L-glutamate [periplasm]

120. L-glutamate transport via ABC system, periplasmatic, EC 3.6.3.21
   ATP [cytosol] + L-glutamate [periplasm] + H2O [cytosol] → ADP [cytosol] + L-glutamate [cytosol] + H+ [cytosol] + phosphate [cytosol]

121. L-glutamate transport via proton symport, reversible, periplasmatic
   L-glutamate [periplasm] + H+ [periplasm] ⇌ L-glutamate [cytosol] + H+ [cytosol]

122. Na+/glutamate symport (reversible), periplasmatic
   L-glutamate [periplasm] + Sodium [periplasm] ⇌ L-glutamate [cytosol] + Sodium [cytosol]

123. Glycyl-L-asparagine diffusion extracellular to periplasm
   Glycyl-L-asparagine [extracellular space] ⇌ Glycyl-L-asparagine [periplasm]

124. Glycyl-L-asparagine transport via ABC system, periplasmatic
   ATP [cytosol] + Glycyl-L-asparagine [periplasm] + H2O [cytosol] → ADP [cytosol] + Glycyl-L-asparagine [cytosol] + H+ [cytosol] + phosphate [cytosol]

125. Glycyl-L-aspartate diffusion extracellular to periplasm
   Glycyl-L-aspartate [extracellular space] ⇌ Glycyl-L-aspartate [periplasm]

126. Glycyl-L-aspartate transport via ABC system, periplasmatic
   ATP [cytosol] + Glycyl-L-aspartate [periplasm] + H2O [cytosol] → ADP [cytosol] + Glycyl-L-aspartate [cytosol] + H+ [cytosol] + phosphate [cytosol]

127. glycine betaine diffusion extracellular to periplasm
   glycine betaine [extracellular space] ⇌ glycine betaine [periplasm]

128. Glycine betaine transport via ABC system, periplasmatic
   ATP [cytosol] + glycine betaine [periplasm] + H2O [cytosol] → ADP [cytosol] + glycine betaine [cytosol] + H+ [cytosol] + phosphate [cytosol]

129. Glycine betaine transport via proton symport, reversible, periplasmatic
   glycine betaine [periplasm] + H+ [periplasm] ⇌ glycine betaine [cytosol] + H+ [cytosol]

130. Gly-Cys diffusion extracellular to periplasm
   Gly-Cys [extracellular space] ⇌ Gly-Cys [periplasm]

131. Gly-Cys ABC transporter, periplasmatic
   ATP [cytosol] + Gly-Cys [periplasm] + H2O [cytosol] → ADP [cytosol] + Gly-Cys [cytosol] + H+ [cytosol] + phosphate [cytosol]

132. Glycyl-L-glutamine diffusion extracellular to periplasm
   Glycyl-L-glutamine [extracellular space] ⇌ Glycyl-L-glutamine [periplasm]

133. Glycyl-L-glutamine transport via ABC system, periplasmatic
   ATP [cytosol] + Glycyl-L-glutamine [periplasm] + H2O [cytosol] → ADP [cytosol] + Glycyl-L-glutamine [cytosol] + H+ [cytosol] + phosphate [cytosol]

134. Glycyl-L-glutamate diffusion extracellular to periplasm
   Glycyl-L-glutamate [extracellular space] ⇌ Glycyl-L-glutamate [periplasm]

135. Glycyl-L-glutamate transport via ABC system, periplasmatic
   ATP [cytosol] + Glycyl-L-glutamate [periplasm] + H2O [cytosol] → ADP [cytosol] + Glycyl-L-glutamate [cytosol] + H+ [cytosol] + phosphate [cytosol]

136. Glycylleucine diffusion extracellular to periplasm
   Glycylleucine [extracellular space] ⇌ Glycylleucine [periplasm]

137. Transport of Glycylleucine by the Apical Pept1 Amino Acid Transporters, periplasmatic
   Glycylleucine [periplasm] + H+ [periplasm] → Glycylleucine [cytosol] + H+ [cytosol]

138. Glycyl-L-methionine diffusion extracellular to periplasm
   Glycyl-L-methionine [extracellular space] ⇌ Glycyl-L-methionine [periplasm]

139. Glycyl-L-methionine transport via ABC system, periplasmatic
   ATP [cytosol] + Glycyl-L-methionine [periplasm] + H2O [cytosol] → ADP [cytosol] + Glycyl-L-methionine [cytosol] + H+ [cytosol] + phosphate [cytosol]

140. Glycylphenylalanine diffusion extracellular to periplasm
   Glycylphenylalanine [extracellular space] ⇌ Glycylphenylalanine [periplasm]

141. Glycyl-L-phenylalanine transport via ABC system, periplasmatic
   ATP [cytosol] + Glycylphenylalanine [periplasm] + H2O [cytosol] → ADP [cytosol] + Glycylphenylalanine [cytosol] + H+ [cytosol] + phosphate [cytosol]

142. Glycylproline diffusion extracellular to periplasm
   Glycylproline [extracellular space] ⇌ Glycylproline [periplasm]

143. Glycyl-L-proline transport via ABC system, periplasmatic
   ATP [cytosol] + Glycylproline [periplasm] + H2O [cytosol] → ADP [cytosol] + Glycylproline [cytosol] + H+ [cytosol] + phosphate [cytosol]

144. Glycyl-L-tyrosine diffusion extracellular to periplasm
   Glycyl-L-tyrosine [extracellular space] ⇌ Glycyl-L-tyrosine [periplasm]

145. Glycyl-L-tyrosine transport via ABC system, periplasmatic
   ATP [cytosol] + Glycyl-L-tyrosine [periplasm] + H2O [cytosol] → ADP [cytosol] + Glycyl-L-tyrosine [cytosol] + H+ [cytosol] + phosphate [cytosol]

146. Glycine diffusion extracellular to periplasm
   Glycine [extracellular space] ⇌ Glycine [periplasm]

147. Glycine Reversible Transport via Proton Symport, periplasmatic
   Glycine [periplasm] + H+ [periplasm] ⇌ Glycine [cytosol] + H+ [cytosol]